A KEGG organism pathway
Organism: Citrobacter braakii (Prokaryotes > Bacteria > Enterobacteria > Citrobacter)
Derived from the reference map by orthology, which does not show that the pathway is active here.

Reaction sequence 1
Step 1: D-Fructose 6-phosphate => D-Glucosamine 6-phosphate. L-Glutamine + D-Fructose 6-phosphate <=> L-Glutamate + D-Glucosamine 6-phosphate (R00768, EC 2.6.1.16). Catalysed by glutamine---fructose-6-phosphate transaminase (isomerizing): glmS (A6J81_17155).
Step 2: D-Glucosamine 6-phosphate => alpha-D-Glucosamine 1-phosphate. alpha-D-Glucosamine 1-phosphate <=> D-Glucosamine 6-phosphate (R02060, EC 5.4.2.10). Catalysed by phosphoglucosamine mutase: A6J81_19985.
Step 3: alpha-D-Glucosamine 1-phosphate => N-Acetyl-alpha-D-glucosamine 1-phosphate. Acetyl-CoA + alpha-D-Glucosamine 1-phosphate <=> CoA + N-Acetyl-alpha-D-glucosamine 1-phosphate (R05332, EC 2.3.1.157). Catalysed by bifunctional UDP-N-acetylglucosamine pyrophosphorylase / glucosamine-1-phosphate N-acetyltransferase: glmU (A6J81_17150).
Step 4: N-Acetyl-alpha-D-glucosamine 1-phosphate => UDP-N-acetyl-alpha-D-glucosamine. UTP + N-Acetyl-alpha-D-glucosamine 1-phosphate <=> Diphosphate + UDP-N-acetyl-alpha-D-glucosamine (R00416, EC 2.7.7.23). Catalysed by bifunctional UDP-N-acetylglucosamine pyrophosphorylase / glucosamine-1-phosphate N-acetyltransferase: glmU.
Step 5: UDP-N-acetyl-alpha-D-glucosamine => UDP-N-acetyl-3-(1-carboxyvinyl)-D-glucosamine. Phosphoenolpyruvate + UDP-N-acetyl-alpha-D-glucosamine <=> UDP-N-acetyl-3-(1-carboxyvinyl)-D-glucosamine + Orthophosphate (R00660, EC 2.5.1.7). Catalysed by UDP-N-acetylglucosamine 1-carboxyvinyltransferase: murA (A6J81_19910).
Step 6: UDP-N-acetyl-3-(1-carboxyvinyl)-D-glucosamine => UDP-N-acetylmuramate. UDP-N-acetylmuramate + NAD+ <=> UDP-N-acetyl-3-(1-carboxyvinyl)-D-glucosamine + NADH + H+ (R03191, EC 1.3.1.98). Catalysed by UDP-N-acetylmuramate dehydrogenase: A6J81_15840. Alternatively: UDP-N-acetylmuramate + NADP+ <=> UDP-N-acetyl-3-(1-carboxyvinyl)-D-glucosamine + NADPH + H+ (R03192, EC 1.3.1.98). Catalysed by UDP-N-acetylmuramate dehydrogenase: A6J81_15840.

Reaction sequence 2
Step 1: Sedoheptulose 7-phosphate <=> D-glycero-beta-D-manno-Heptose 7-phosphate (R05645, EC 5.3.1.28). Catalysed by D-sedoheptulose 7-phosphate isomerase: gmhA (A6J81_12190).
Step 2: D-glycero-beta-D-manno-Heptose 7-phosphate => D-glycero-beta-D-manno-Heptose 1,7-bisphosphate. ATP + D-glycero-beta-D-manno-Heptose 7-phosphate <=> ADP + D-glycero-beta-D-manno-Heptose 1,7-bisphosphate (R05646, EC 2.7.1.167). Catalysed by D-beta-D-heptose 7-phosphate kinase / D-beta-D-heptose 1-phosphate adenosyltransferase: A6J81_20745.
Step 3: D-glycero-beta-D-manno-Heptose 1,7-bisphosphate => D-glycero-beta-D-manno-Heptose 1-phosphate. D-glycero-beta-D-manno-Heptose 1,7-bisphosphate + H2O <=> D-glycero-beta-D-manno-Heptose 1-phosphate + Orthophosphate (R05647, EC 3.1.3.82). Catalysed by D-glycero-D-manno-heptose 1,7-bisphosphate phosphatase: A6J81_12345.
Step 4: D-glycero-beta-D-manno-Heptose 1-phosphate => ADP-D-glycero-beta-D-manno-heptose. ATP + D-glycero-beta-D-manno-Heptose 1-phosphate <=> Diphosphate + ADP-D-glycero-beta-D-manno-heptose (R05644, EC 2.7.7.70). Catalysed by D-beta-D-heptose 7-phosphate kinase / D-beta-D-heptose 1-phosphate adenosyltransferase: A6J81_20745.
Step 5: ADP-D-glycero-beta-D-manno-heptose <=> ADP-L-glycero-beta-D-manno-heptose (R05176, EC 5.1.3.20). Catalysed by ADP-L-glycero-D-manno-heptose 6-epimerase: A6J81_17840.

Reaction sequence 3
Step 1: D-Ribulose 5-phosphate => D-Arabinose 5-phosphate. D-Arabinose 5-phosphate <=> D-Ribulose 5-phosphate (R01530, EC 5.3.1.13). Catalysed by arabinose-5-phosphate isomerase: A6J81_19870.
Step 2: D-Arabinose 5-phosphate => 3-Deoxy-D-manno-octulosonate 8-phosphate. 3-Deoxy-D-manno-octulosonate 8-phosphate + Orthophosphate <=> Phosphoenolpyruvate + D-Arabinose 5-phosphate + H2O (R03254, EC 2.5.1.55). Catalysed by 2-dehydro-3-deoxyphosphooctonate aldolase (KDO 8-P synthase): A6J81_05965.
Step 3: 3-Deoxy-D-manno-octulosonate 8-phosphate => 3-Deoxy-D-manno-octulosonate. 3-Deoxy-D-manno-octulosonate 8-phosphate + H2O <=> 3-Deoxy-D-manno-octulosonate + Orthophosphate (R03350, EC 3.1.3.45). Catalysed by 3-deoxy-D-manno-octulosonate 8-phosphate phosphatase (KDO 8-P phosphatase): kdsC (A6J81_19865).
Step 4: 3-Deoxy-D-manno-octulosonate => CMP-3-deoxy-D-manno-octulosonate. CTP + 3-Deoxy-D-manno-octulosonate <=> Diphosphate + CMP-3-deoxy-D-manno-octulosonate (R03351, EC 2.7.7.38). Catalysed by 3-deoxy-manno-octulosonate cytidylyltransferase (CMP-KDO synthetase): A6J81_08175.

Reaction sequence 4
Step 1: UDP-glucose => UDP-glucuronate. UDP-glucose + H2O + 2 NAD+ <=> UDP-glucuronate + 2 NADH + 2 H+ (R00286, EC 1.1.1.22). Catalysed by UDPglucose 6-dehydrogenase: A6J81_00915.
Step 2: UDP-glucuronate => UDP-L-Ara4O. UDP-glucuronate + NAD+ <=> UDP-L-Ara4O + CO2 + NADH + H+ (R07658, EC 1.1.1.305). Catalysed by UDP-4-amino-4-deoxy-L-arabinose formyltransferase / UDP-glucuronic acid dehydrogenase (UDP-4-keto-hexauronic acid decarboxylating): A6J81_24925.
Step 3: UDP-L-Ara4O => UDP-L-Ara4N. UDP-L-Ara4O + L-Glutamate <=> UDP-L-Ara4N + 2-Oxoglutarate (R07659, EC 2.6.1.87). Catalysed by UDP-4-amino-4-deoxy-L-arabinose-oxoglutarate aminotransferase: A6J81_24935.
Step 4: UDP-L-Ara4N => UDP-L-Ara4FN. 10-Formyltetrahydrofolate + UDP-L-Ara4N <=> Tetrahydrofolate + UDP-L-Ara4FN (R07660, EC 2.1.2.13). Catalysed by UDP-4-amino-4-deoxy-L-arabinose formyltransferase / UDP-glucuronic acid dehydrogenase (UDP-4-keto-hexauronic acid decarboxylating): A6J81_24925.
Step 5: UDP-L-Ara4FN => Undecaprenyl phosphate alpha-L-Ara4FN. UDP-L-Ara4FN + di-trans,poly-cis-Undecaprenyl phosphate <=> Undecaprenyl phosphate alpha-L-Ara4FN + UDP (R07661, EC 2.4.2.53). Catalysed by undecaprenyl-phosphate 4-deoxy-4-formamido-L-arabinose transferase: A6J81_24930.
Step 6: Undecaprenyl phosphate alpha-L-Ara4FN => Undecaprenyl phosphate alpha-L-Ara4N. Undecaprenyl phosphate alpha-L-Ara4FN + H2O <=> Undecaprenyl phosphate alpha-L-Ara4N + Formate (R07662, EC 3.5.1.-). Catalysed by undecaprenyl phosphate-alpha-L-ara4FN deformylase: A6J81_24920.

Reaction sequence 5
Step 1: D-Glucose 1-phosphate => dTDP-glucose. dTTP + D-Glucose 1-phosphate <=> Diphosphate + dTDP-glucose (R02328, EC 2.7.7.24). Catalysed by glucose-1-phosphate thymidylyltransferase: rfbA (A6J81_16840).
Step 2: dTDP-glucose => dTDP-4-oxo-6-deoxy-D-glucose. dTDP-glucose <=> dTDP-4-oxo-6-deoxy-D-glucose + H2O (R06513, EC 4.2.1.46). Catalysed by dTDP-glucose 4,6-dehydratase: A6J81_16845.
Step 3: dTDP-4-oxo-6-deoxy-D-glucose <=> dTDP-4-dehydro-beta-L-rhamnose (R06514, EC 5.1.3.13). Catalysed by dTDP-4-dehydrorhamnose 3,5-epimerase: rfbC (A6J81_00870).
Step 4: dTDP-4-dehydro-beta-L-rhamnose => dTDP-L-rhamnose. dTDP-L-rhamnose + NADP+ <=> dTDP-4-dehydro-beta-L-rhamnose + NADPH + H+ (R02777, EC 1.1.1.133). Catalysed by dTDP-4-dehydrorhamnose reductase: A6J81_00865.

Reaction sequence 6
Step 1: D-Glucose 1-phosphate => dTDP-glucose. Reaction R02328 (rfbA), as in step 1 of reaction sequence 5.
Step 2: dTDP-glucose => dTDP-4-oxo-6-deoxy-D-glucose. Reaction R06513 (A6J81_16845), as in step 2 of reaction sequence 5.
Step 3: dTDP-4-oxo-6-deoxy-D-glucose => dTDP-4-amino-4,6-dideoxy-D-galactose. dTDP-4-amino-4,6-dideoxy-D-galactose + 2-Oxoglutarate <=> dTDP-4-oxo-6-deoxy-D-glucose + L-Glutamate (R04438, EC 2.6.1.59). Catalysed by dTDP-4-amino-4,6-dideoxygalactose transaminase: A6J81_16830.
Step 4: dTDP-4-amino-4,6-dideoxy-D-galactose => dTDP-4-acetamido-4,6-dideoxy-alpha-D-galactose. Acetyl-CoA + dTDP-4-amino-4,6-dideoxy-D-galactose <=> CoA + dTDP-4-acetamido-4,6-dideoxy-alpha-D-galactose (R10142, EC 2.3.1.210). Catalysed by dTDP-4-amino-4,6-dideoxy-D-galactose acyltransferase: A6J81_16835.

Reaction sequence 7
Step 1: alpha-D-Glucose => alpha-D-Glucose 6-phosphate. ATP + alpha-D-Glucose <=> ADP + alpha-D-Glucose 6-phosphate (R01786, EC 2.7.1.2). Catalysed by glucokinase: A6J81_24400.
Step 2: alpha-D-Glucose 6-phosphate => D-Glucose 1-phosphate. D-Glucose 1-phosphate <=> alpha-D-Glucose 6-phosphate (R00959, EC 5.4.2.2). Catalysed by phosphoglucomutase: A6J81_09660.
Step 3: D-Glucose 1-phosphate => UDP-glucose. UTP + D-Glucose 1-phosphate <=> Diphosphate + UDP-glucose (R00289, EC 2.7.7.9). Catalysed by UTP--glucose-1-phosphate uridylyltransferase: A6J81_00860, galU (A6J81_05815).

Reaction sequence 8
Step 1: D-Fructose 6-phosphate <=> D-Mannose 6-phosphate. D-Mannose 6-phosphate <=> D-Fructose 6-phosphate (R00772, EC 5.3.1.8). Catalysed by mannose-6-phosphate isomerase: A6J81_03705.
Step 2: D-Mannose 6-phosphate <=> D-Mannose 1-phosphate (R01818, EC 5.4.2.8). Catalysed by phosphomannomutase: A6J81_00825.
Step 3: D-Mannose 1-phosphate => GDP-mannose. GTP + D-Mannose 1-phosphate <=> Diphosphate + GDP-mannose (R00885, EC 2.7.7.13). Catalysed by mannose-1-phosphate guanylyltransferase: A6J81_00820.

Reaction sequence 9
Step 1: alpha-D-Galactose => alpha-D-Galactose 1-phosphate. ATP + alpha-D-Galactose <=> ADP + alpha-D-Galactose 1-phosphate (R01092, EC 2.7.1.6). Catalysed by galactokinase: A6J81_09215.
Step 2: alpha-D-Galactose 1-phosphate => UDP-alpha-D-galactose. UDP-glucose + alpha-D-Galactose 1-phosphate <=> D-Glucose 1-phosphate + UDP-alpha-D-galactose (R00955, EC 2.7.7.12). Catalysed by UDPglucose--hexose-1-phosphate uridylyltransferase: A6J81_09210.

Reaction sequence 10
Step 1: GDP-mannose => GDP-4-dehydro-6-deoxy-D-mannose. GDP-mannose <=> GDP-4-dehydro-6-deoxy-D-mannose + H2O (R00888, EC 4.2.1.47). Catalysed by GDPmannose 4,6-dehydratase: gmd (A6J81_00800).
Step 2: GDP-4-dehydro-6-deoxy-D-mannose => GDP-L-fucose. GDP-L-fucose + NADP+ <=> GDP-4-dehydro-6-deoxy-D-mannose + NADPH + H+ (R05692, EC 1.1.1.271). Catalysed by GDP-L-fucose synthase: A6J81_00805.

Reaction sequence 11 (genes listed for only part of it)
Step 1: UDP-N-acetyl-alpha-D-glucosamine => UDP-N-acetyl-2-amino-2-deoxy-D-glucuronate. UDP-N-acetyl-alpha-D-glucosamine + 2 NAD+ + H2O <=> UDP-N-acetyl-2-amino-2-deoxy-D-glucuronate + 2 NADH + 2 H+ (R00421, EC 1.1.1.136). Catalysed by UDP-N-acetylglucosamine 6-dehydrogenase: A6J81_21660.
Step 2: UDP-N-acetyl-2-amino-2-deoxy-D-glucuronate <=> UDP-N-acetyl-D-galactosaminuronic acid (R08706, EC 5.1.3.45). Catalysed by UDP-N-acetyl-alpha-D-glucosaminouronate 4-epimerase: A6J81_21665.
Step 3: From the substrate of step 1: UDP-N-acetyl-alpha-D-glucosamine <=> UDP-N-acetyl-D-galactosamine. Reaction R00418. No gene is listed for this step.
Step 4: UDP-N-acetyl-D-galactosamine => UDP-N-acetyl-D-galactosaminuronic acid. Reaction R06894. No gene is listed for this step.

Reaction sequence 12
Step 1: UDP-N-acetyl-alpha-D-glucosamine <=> UDP-N-acetyl-D-mannosamine (R00420, EC 5.1.3.14). Catalysed by UDP-N-acetylglucosamine 2-epimerase (non-hydrolysing): A6J81_00900, A6J81_16855.
Step 2: UDP-N-acetyl-D-mannosamine => UDP-N-acetyl-D-mannosaminouronate. UDP-N-acetyl-D-mannosamine + 2 NAD+ + H2O <=> UDP-N-acetyl-D-mannosaminouronate + 2 NADH + 2 H+ (R03317, EC 1.1.1.336). Catalysed by UDP-N-acetyl-D-mannosaminuronic acid dehydrogenase: A6J81_16850.

Reaction sequence 13 (genes listed for only part of it)
Step 1: Sedoheptulose 7-phosphate <=> D-glycero-alpha-D-manno-Heptose 7-phosphate (R09769, EC 5.3.1.28). Catalysed by D-sedoheptulose 7-phosphate isomerase: gmhA.
Step 2: D-glycero-alpha-D-manno-Heptose 7-phosphate => D-glycero-alpha-D-manno-Heptose 1,7-bisphosphate. Reaction R09770. No gene is listed for this step.
Step 3: D-glycero-alpha-D-manno-Heptose 1,7-bisphosphate => D-glycero-alpha-D-manno-Heptose 1-phosphate. D-glycero-alpha-D-manno-Heptose 1,7-bisphosphate + H2O <=> D-glycero-alpha-D-manno-Heptose 1-phosphate + Orthophosphate (R09771, EC 3.1.3.83). Catalysed by D-glycero-D-manno-heptose 1,7-bisphosphate phosphatase: A6J81_12345.
Step 4: D-glycero-alpha-D-manno-Heptose 1-phosphate => GDP-D-glycero-alpha-D-manno-heptose. Reaction R09772. No gene is listed for this step.

Further reactions
* UDP-N-acetyl-2-amino-2-deoxy-D-glucuronate => UDP-2-acetamido-2-deoxy-alpha-D-ribo-hex-3-uluronate. UDP-N-acetyl-2-amino-2-deoxy-D-glucuronate + NAD+ <=> UDP-2-acetamido-2-deoxy-alpha-D-ribo-hex-3-uluronate + NADH + H+ (R10140, EC 1.1.1.335). Catalysed by UDP-N-acetyl-2-amino-2-deoxyglucuronate dehydrogenase: A6J81_14380.
* 1,6-Anhydro-N-acetyl-beta-muramate => N-Acetylmuramic acid 6-phosphate. ATP + 1,6-Anhydro-N-acetyl-beta-muramate + H2O <=> ADP + N-Acetylmuramic acid 6-phosphate (R12755, EC 2.7.1.170). Catalysed by anhydro-N-acetylmuramic acid kinase: A6J81_03575.
* UDP-glucose <=> UDP-alpha-D-galactose (R00291, EC 5.1.3.2). Catalysed by UDP-glucose 4-epimerase: galE (A6J81_09205), galE (A6J81_23065).
* D-Glucose 1-phosphate => ADP-glucose. ATP + D-Glucose 1-phosphate <=> Diphosphate + ADP-glucose (R00948, EC 2.7.7.27). Catalysed by glucose-1-phosphate adenylyltransferase: glgC (A6J81_18795).
* alpha-D-Glucose 6-phosphate <=> D-Fructose 6-phosphate (R13199, EC 5.3.1.9). Catalysed by glucose-6-phosphate isomerase: A6J81_15475.
* D-Fructose => D-Fructose 6-phosphate. ATP + D-Fructose <=> ADP + D-Fructose 6-phosphate (R00760, EC 2.7.1.4). Catalysed by fructokinase: A6J81_11295, A6J81_11705, A6J81_16590.

This pathway is Biosynthesis of nucleotide sugars - Citrobacter braakii.
KEGG pathway cbra01250
Class: Pathway map

Modules complete in this genome
* CMP-KDO biosynthesis, ribulose-5P => CMP-KDO (M00063)
* ADP-LDmanHep biosynthesis, sedoheptulose-7P => ADP-LDmanHep (M00064)
* UDP-Glc biosynthesis, Glc => UDP-Glc (M00549)
* Und-P-alpha-L-Ara4N biosynthesis, UDP-Glc => UDP-L-Ara4FN => Und-P-alpha-L-Ara4N (M00761)
* UDP-Gal biosynthesis, Gal => UDP-Gal (M00554)
* dTDP-L-Rha biosynthesis, Glc-1P => dTDP-L-Rha (M00793)
* UDP-GlcNAc biosynthesis, prokaryotes, Fru-6P => UDP-GlcNAc (M00909)
* UDP-MurNAc biosynthesis, Fru-6P => UDP-MurNAc (M00995)
* GDP-L-Fuc biosynthesis, GDP-Man => GDP-L-Fuc (M01016)
* UDP-GalNAcA biosynthesis, UDP-GlcNAc => UDP-GalNAcA (M01036)
* UDP-ManNAcA biosynthesis, UDP-GlcNAc => UDP-ManNAcA (M01014)
* dTDP-D-Fuc4NAc biosynthesis, Glc-1P => dTDP-D-Fuc4NAc (M01025)
* GDP-Man biosynthesis, Fru-6P => GDP-Man (M01000)
